4-coumarate degradation (anaerobic) in an organism or community that the file does not name
Subsystem of B_wexlerae (DriesClose/Validation-PaRMMoSaHN), a genome-scale metabolic model of an organism or community that the file does not name. It holds 3 reactions and 2 genes.

1. Ferulate:CoA ligase (AMP-forming) (rxn01571_c0), EC 6.2.1.34
   ATP + CoA + Ferulate => PPi + H+ + AMP + Feruloyl-CoA  (cytosol)
   Genes: KMAKEL_13825

2. vanillin:NAD oxidoreductase (rxn03969_c0), EC 1.2.1.67
   H2O + NAD + Vanillin => 2 H+ + NADH + Vanillate  (cytosol)
   Genes: KMAKEL_18435

3. Vanillin: NAD oxidoreductase (34dhbald) (rxn12681_c0), EC 1.2.1.67
   H2O + NAD + Protocatechualdehyde <=> H+ + NADH + Protocatechuate  (cytosol)
   Genes: KMAKEL_18435